Cardiolipin Biosynthesis CL(18:2(9Z,11Z)/18:2(9Z,12Z)/16:0/18:2(9Z,12Z)) (PW218251)

Organism: Homo sapiens
Category: Metabolic

Description
Cardiolipin (CL) is an important component of the inner mitochondrial membrane where it constitutes about 20% of the total lipid composition. It is essential for the optimal function of numerous enzymes that are involved in mitochondrial energy metabolism (Wikipedia). Cardiolipin biosynthesis occurs mainly in the mitochondria, but there also exists an alternative synthesis route for CDP-diacylglycerol that takes place in the endoplasmic reticulum. This second route may supplement this pathway. All membrane-localized enzymes are coloured dark green in the image. First, dihydroxyacetone phosphate (or glycerone phosphate) from glycolysis is used by the cytosolic enzyme glycerol-3-phosphate dehydrogenase [NAD(+)] to synthesize sn-glycerol 3-phosphate. Second, the mitochondrial outer membrane enzyme glycerol-3-phosphate acyltransferase esterifies an acyl-group to the sn-1 position of sn-glycerol 3-phosphate to form 1-acyl-sn-glycerol 3-phosphate (lysophosphatidic acid or LPA). Third, the enzyme 1-acyl-sn-glycerol-3-phosphate acyltransferase converts LPA into phosphatidic acid (PA or 1,2-diacyl-sn-glycerol 3-phosphate) by esterifying an acyl-group to the sn-2 position of the glycerol backbone. PA is then transferred to the inner mitochondrial membrane to continue cardiolipin synthesis. Fourth, magnesium-dependent phosphatidate cytidylyltransferase catalyzes the conversion of PA into CDP-diacylglycerol. Fifth, CDP-diacylglycerol--glycerol-3-phosphate 3-phosphatidyltransferase synthesizes phosphatidylglycerophosphate (PGP). Sixth, phosphatidylglycerophosphatase and protein-tyrosine phosphatase dephosphorylates PGP to form phosphatidylglycerol (PG). Last, cardiolipin synthase catalyzes the synthesis of cardiolipin by transferring a phosphatidyl group from a second CDP-diacylglycerol to PG. It requires a divalent metal cation cofactor.

References
PMID 16678169, PMID 21173190, PMID 22409430, PMID 18238778, PMID 16460752